One subsystem of SRR9205683.asm1 (Gibbons-Lab/2021_microbiome_course_data), a genome-scale metabolic model of an organism or community that the file does not name: 123 reactions and 102 genes.
The model file names no subsystems; reactions are grouped by the subsystem or pathway that their identifiers have in BiGG, VMH, KEGG or MetaCyc, so a group may be only a fragment of its pathway.

reaction | equation | compartment | EC | gene rule | PMID
4-amino-4-deoxychorismate synthase | Chorismate + L-Glutamine → 4-amino-4-deoxychorismate + L-Glutamate | cytosol | 2.6.1.85 | k141_88_58 or k141_88_59 or (k141_16_81 and k141_88_59) or (k141_88_58 and k141_88_59) | -
4-aminobenzoate synthase | 4-amino-4-deoxychorismate → 4-Aminobenzoate + H+ + Pyruvate | cytosol | 4.1.3.38 | k141_16_81 or k141_88_98 | -
Dihydropteroate synthase | 4-Aminobenzoate + 6-hydroxymethyl-dihydropterin pyrophosphate → Dihydropteroate + Diphosphate | cytosol | 2.5.1.15 | k141_62_217 | -
Dihydrofolate synthase | ATP + Dihydropteroate + L-Glutamate → ADP + 7,8-Dihydrofolate + H+ + Phosphate | cytosol | 6.3.2.12, 6.3.2.17 | k141_8_14 | -
Dihydrofolate reductase | 7,8-Dihydrofolate + H+ + NADPH ⇌ NADP+ + 5,6,7,8-Tetrahydrofolate | cytosol | 1.5.1.3 | k141_23_85 or k141_23_86 or k141_50_9 | -
1-deoxy-D-xylulose 5-phosphate synthase | Glyceraldehyde 3-phosphate + H+ + Pyruvate → CO2 + 1-deoxy-D-xylulose 5-phosphate | cytosol | 2.2.1.7 | k141_86_48 | -
1-deoxy-D-xylulose reductoisomerase | 1-deoxy-D-xylulose 5-phosphate + H+ + NADPH → 2-C-methyl-D-erythritol 4-phosphate + NADP+ | cytosol | 1.1.1.267 | k141_23_54 | -
2-C-methyl-D-erythritol 4-phosphate cytidylyltransferase | 2-C-methyl-D-erythritol 4-phosphate + CTP + H+ → 4-(cytidine 5'-diphospho)-2-C-methyl-D-erythritol + Diphosphate | cytosol | 2.7.7.60 | k141_41_7 or k141_77_56 | -
4-(cytidine 5'-diphospho)-2-C-methyl-D-erythritol kinase | 4-(cytidine 5'-diphospho)-2-C-methyl-D-erythritol + ATP → 2-phospho-4-(cytidine 5'-diphospho)-2-C-methyl-D-erythritol + ADP + H+ | cytosol | 2.7.1.148 | k141_0_32 | -
2-C-methyl-D-erythritol 2,4-cyclodiphosphate synthase | 2-phospho-4-(cytidine 5'-diphospho)-2-C-methyl-D-erythritol → 2-C-methyl-D-erythritol 2,4-cyclodiphosphate + CMP | cytosol | 4.6.1.12 | k141_77_56 | -
2C-methyl-D-erythritol 2,4 cyclodiphosphate dehydratase | 2-C-methyl-D-erythritol 2,4-cyclodiphosphate + NADH → 1-hydroxy-2-methyl-2-(E)-butenyl 4-diphosphate + H2O + NAD+ | cytosol | - | k141_70_224 | -
1-hydroxy-2-methyl-2-(E)-butenyl 4-diphosphate reductase (dmpp) | 1-hydroxy-2-methyl-2-(E)-butenyl 4-diphosphate + H+ + NADH → Dimethylallyl diphosphate + H2O + NAD+ | cytosol | 1.17.1.2 | k141_23_100 or k141_67_49 | -
Dimethylallyltranstransferase | Dimethylallyl diphosphate + Isopentenyl diphosphate → Geranyl diphosphate + Diphosphate | cytosol | 2.5.1.1 | k141_23_96 or k141_73_9 | -
Geranyltranstransferase | Geranyl diphosphate + Isopentenyl diphosphate → Farnesyl diphosphate + Diphosphate | cytosol | 2.5.1.10 | k141_23_96 or k141_62_177 or k141_73_9 | -
Octaprenyl pyrophosphate synthase | Farnesyl diphosphate + 5 Isopentenyl diphosphate → All-trans-Octaprenyl diphosphate + 5 Diphosphate | cytosol | 2.5.1.90 | k141_73_9 | -
1,4-dihydroxy-2-naphthoate octaprenyltransferase | 1,4-Dihydroxy-2-naphthoate + H+ + All-trans-Octaprenyl diphosphate → 2-Demethylmenaquinol 8 + CO2 + Diphosphate | cytosol | 2.5.1.74 | k141_23_66 | -
S-adenosylmethione:2-demthylmenaquinole methyltransferase (menaquinone 8) | 2-Demethylmenaquinol 8 + S-Adenosyl-L-methionine → S-Adenosyl-L-homocysteine + H+ + Menaquinol 8 | cytosol | 2.1.1.163 | k141_58_55 | -
Undecaprenyl diphosphate synthase | Farnesyl diphosphate + 8 Isopentenyl diphosphate + H+ → 8 Diphosphate + Undecaprenyl diphosphate | cytosol | 2.5.1.31 | k141_62_177 or (k141_62_177 and k141_73_9) | -
1-hydroxy-2-methyl-2-(E)-butenyl 4-diphosphate reductase (ipdp) | 1-hydroxy-2-methyl-2-(E)-butenyl 4-diphosphate + H+ + NADH → H2O + Isopentenyl diphosphate + NAD+ | cytosol | 1.17.1.2 | k141_67_49 | -
Pyridoxine 5'-phosphate synthase | 1-deoxy-D-xylulose 5-phosphate + NAD+ + O-Phospho-4-hydroxy-L-threonine → CO2 + 2 H2O + H+ + NADH + Pyridoxine 5'-phosphate + Phosphate | cytosol | - | k141_41_2 or k141_85_28 or (k141_41_2 and k141_85_28) | -
Pyridoxine 5'-phosphate oxidase | O2 + Pyridoxine 5'-phosphate → Hydrogen peroxide + Pyridoxal 5'-phosphate | cytosol | 1.4.3.5 | k141_20_109 | -
D-alanine transaminase | D-Alanine + Pyridoxal 5'-phosphate → Pyridoxamine 5'-phosphate + Pyruvate | cytosol | - | k141_16_1 | -
Pyridoxamine 5'-phosphate oxidase | H2O + O2 + Pyridoxamine 5'-phosphate → Hydrogen peroxide + Ammonium + Pyridoxal 5'-phosphate | cytosol | 1.4.3.5 | k141_20_109 | -
Alanine transaminase | L-Alanine + Pyridoxal 5'-phosphate → Pyridoxamine 5'-phosphate + Pyruvate | cytosol | - | k141_16_1 | -
Pyridoxal 5-phosphate phosphatase | H2O + Pyridoxal 5'-phosphate → Phosphate + Pyridoxal | cytosol | 3.1.3.74 | k141_29_173 | -
Pyridoxal kinase | ATP + Pyridoxal → ADP + H+ + Pyridoxal 5'-phosphate | cytosol | 2.7.1.35 | k141_16_100 | -
Pyridoxine 5-phosphate phosphatase | H2O + Pyridoxine 5'-phosphate → Phosphate + Pyridoxine | cytosol | 3.1.3.74 | k141_29_173 | -
Pyridoxine kinase | ATP + Pyridoxine → ADP + H+ + Pyridoxine 5'-phosphate | cytosol | 2.7.1.35 | k141_16_100 or k141_85_79 | -
Thiazole phosphate synthesis | ATP + L-Cysteine + 1-deoxy-D-xylulose 5-phosphate + L-Tyrosine → 4-Hydroxy-benzyl alcohol + 4-Methyl-5-(2-phosphoethyl)-thiazole + L-Alanine + AMP + CO2 + H2O + H+ + Diphosphate | cytosol | - | k141_49_10 or k141_49_14 or k141_57_37 or k141_90_166 or (k141_49_10 and k141_57_37) or (k141_49_14 and k141_57_37) or (k141_49_10 and k141_49_11 and k141_49_14) or (k141_49_10 and k141_49_11 and k141_49_14 and k141_49_16) | -
Thiamine-phosphate diphosphorylase | 2-Methyl-4-amino-5-hydroxymethylpyrimidine diphosphate + 4-Methyl-5-(2-phosphoethyl)-thiazole + H+ → Diphosphate + Thiamin monophosphate | cytosol | 2.5.1.3 | k141_16_100 or k141_49_15 | -
Thiamine-phosphate kinase | ATP + Thiamin monophosphate → ADP + Thiamine diphosphate | cytosol | 2.7.4.16 | k141_43_5 | -
2-oxoglutarate decarboxylase | 2-Oxoglutarate + H+ + Thiamine diphosphate → CO2 + Succinate semialdehyde-thiamin diphosphate anion | cytosol | 4.1.1.71 | k141_29_171 | -
2-succinyl-6-hydroxy-2,4-cyclohexadiene 1-carboxylate synthase | Isochorismate + Succinate semialdehyde-thiamin diphosphate anion → 2-Succinyl-6-hydroxy-2,4-cyclohexadiene-1-carboxylate + Pyruvate + Thiamine diphosphate | cytosol | - | k141_29_171 | -
O-succinylbenzoate-CoA synthase | 2-Succinyl-6-hydroxy-2,4-cyclohexadiene-1-carboxylate → H2O + O-Succinylbenzoate | cytosol | 4.2.1.113 | - | -
O-succinylbenzoate-CoA ligase | ATP + CoA + O-Succinylbenzoate → AMP + Diphosphate + O-Succinylbenzoyl-CoA | cytosol | 6.2.1.26 | k141_70_170 | -
1,4-dihydroxy-2-napthoyl-CoA synthase | H+ + O-Succinylbenzoyl-CoA → 1,4-dihydroxy-2-napthoyl-CoA + H2O | cytosol | - | k141_29_170 | -
1,4-dihydroxy-2-napthoyl-CoA thioesterase | 1,4-dihydroxy-2-napthoyl-CoA + H2O → CoA + 1,4-Dihydroxy-2-naphthoate + H+ | cytosol | - | k141_29_173 | -
Naphthoate synthase | O-Succinylbenzoyl-CoA → CoA + 1,4-Dihydroxy-2-naphthoate | cytosol | 4.1.3.36 | k141_29_170 | -
Thiamin pyrophosphatase | H2O + Thiamine diphosphate → H+ + Phosphate + Thiamin monophosphate | cytosol | 3.6.1.-, 3.6.1.15 | k141_73_113 | -
8-amino-7-oxononanoate synthase | L-Alanine + H+ + Pimeloyl-CoA ⇌ 8-Amino-7-oxononanoate + CO2 + CoA | cytosol | 2.3.1.47 | k141_36_32 or k141_49_138 | -
Adenosylmethionine-8-amino-7-oxononanoate transaminase | 8-Amino-7-oxononanoate + S-Adenosyl-L-methionine ⇌ S-Adenosyl-4-methylthio-2-oxobutanoate + 7,8-Diaminononanoate | cytosol | 2.6.1.62 | k141_36_33 | -
Dethiobiotin synthase | ATP + CO2 + 7,8-Diaminononanoate → ADP + Dethiobiotin + 3 H+ + Phosphate | cytosol | 6.3.3.3 | k141_36_29 | -
Biotin synthase (ala-L producing) | L-Cysteine + Dethiobiotin ⇌ L-Alanine + Biotin + 2 H+ | cytosol | - | k141_36_33 | -
Biotin synthase | Dethiobiotin + 2 Sulfur ⇌ Biotin + Hydrogen sulfide | cytosol | 2.8.1.6 | k141_36_33 or k141_90_165 | -
Biotin synthase | S-Adenosyl-L-methionine + Dethiobiotin + Sulfur → Biotin + 5'-Deoxyadenosine + H+ + L-Methionine | cytosol | 2.8.1.6 | k141_36_33 | -
5'-deoxyadenosine nuclosidase | 5'-Deoxyadenosine + H2O → 5'-deoxyribose + Adenine | cytosol | - | - | -
DTBTST | 2 S-Adenosyl-L-methionine + Dethiobiotin + Sulfur → Biotin + 2 5'-Deoxyadenosine + 2 L-Methionine | cytosol | - | k141_36_33 | -
Glutamyl-tRNA synthetase | ATP + L-Glutamate + TRNA (Glu) → AMP + L-Glutamyl-tRNA(Glu) + Diphosphate | cytosol | 6.1.1.17, 6.1.1.24 | k141_37_91 or k141_9_34 | -
Glutamyl-tRNA reductase | L-Glutamyl-tRNA(Glu) + H+ + NADPH → L-Glutamate 1-semialdehyde + NADP+ + TRNA (Glu) | cytosol | 1.2.1.70 | - | -
Glutamate-1-semialdehyde aminotransferase | L-Glutamate 1-semialdehyde ⇌ 5-Amino-4-oxopentanoate | cytosol | 5.4.3.8 | - | -
Porphobilinogen synthase | 2 5-Amino-4-oxopentanoate → 2 H2O + H+ + Porphobilinogen | cytosol | 4.2.1.24 | - | -
Hydroxymethylbilane synthase | H2O + 4 Porphobilinogen → Hydroxymethylbilane + 4 Ammonium | cytosol | 2.5.1.61, 4.3.1.8 | - | -
Uroporphyrinogen-III synthase | Hydroxymethylbilane → H2O + Uroporphyrinogen III | cytosol | 4.2.1.75 | - | -
Uroporphyrinogen methyltransferase | 2 S-Adenosyl-L-methionine + Uroporphyrinogen III → 2 S-Adenosyl-L-homocysteine + Dihydrosirohydrochlorin + H+ | cytosol | 2.1.1.107 | k141_55_44 | -
Sirohydrochlorin dehydrogenase (NAD) | Dihydrosirohydrochlorin + NAD+ → H+ + NADH + Sirohydrochlorin | cytosol | 1.3.1.76 | k141_55_44 | -
Sirohydrochlorin ferrochelatase | Fe2+ + Sirohydrochlorin → 3 H+ + Siroheme | cytosol | 4.99.1.4 | k141_55_44 | -
Uroporphyrinogen decarboxylase (uroporphyrinogen III) | 4 H+ + Uroporphyrinogen III → 4 CO2 + Coproporphyrinogen III | cytosol | 4.1.1.37 | k141_58_130 | -
Coproporphyrinogen oxidase (O2 required) | Coproporphyrinogen III + 2 H+ + O2 → 2 CO2 + 2 H2O + Protoporphyrinogen IX | cytosol | 1.3.3.3 | k141_41_49 | -
Protoporphyrinogen oxidase (aerobic) | 1.5 O2 + Protoporphyrinogen IX → 3 H2O + Protoporphyrin | cytosol | 1.3.3.4 | k141_62_173 | -
Ferrochelatase | Fe2+ + Protoporphyrin → 2 H+ + Protoheme | cytosol | 4.99.1.1 | - | -
Oxygen Independent coproporphyrinogen-III oxidase | 2 S-Adenosyl-L-methionine + Coproporphyrinogen III → 2 CO2 + 2 5'-Deoxyadenosine + 2 L-Methionine + Protoporphyrinogen IX | cytosol | 1.3.98.3, 1.3.99.22 | k141_41_49 | -
O-Phospho-4-hydroxy-L-threonine:2-oxoglutarate aminotransferase | L-Glutamate + 2-Oxo-3-hydroxy-4-phosphobutanoate ⇌ 2-Oxoglutarate + O-Phospho-4-hydroxy-L-threonine | cytosol | 2.6.1.52 | k141_80_22 | -
2-succinyl-5-enolpyruvyl-6-hydroxy-3-cyclohexene-1-carboxylate synthase | 2-Oxoglutarate + H+ + Isochorismate → 2-succinyl-5-enolpyruvyl-6-hydroxy-3-cyclohexene-1-carboxylate + CO2 | cytosol | 2.2.1.9 | k141_29_171 | -
2-succinyl-6-hydroxy-2,4-cyclohexadiene 1-carboxylate synthase | 2-succinyl-5-enolpyruvyl-6-hydroxy-3-cyclohexene-1-carboxylate → 2-Succinyl-6-hydroxy-2,4-cyclohexadiene-1-carboxylate + Pyruvate | cytosol | 4.2.99.20 | k141_29_171 | -
4-Hydroxy-L-threonine synthase | H2O + O-Phospho-4-hydroxy-L-threonine → 4-Hydroxy-L-threonine + Phosphate | cytosol | 4.2.3.1 | k141_62_30 | -
4-Hydroxy-L-threonine kinase | 4-Hydroxy-L-threonine + ATP → ADP + H+ + O-Phospho-4-hydroxy-L-threonine | cytosol | 2.7.1 | - | -
S-adenosylmethione:2-demethylmenaquinone methyltransferase | 2-Demethylmenaquinone 8 + S-Adenosyl-L-methionine → S-Adenosyl-L-homocysteine + H+ + Menaquinone 8 | cytosol | - | k141_58_55 | -
L-aspartate oxidase | L-Aspartate + Menaquinone 8 → H+ + Iminoaspartate + Menaquinol 8 | cytosol | - | k141_73_92 | -
Quinolinate synthase | Dihydroxyacetone phosphate + Iminoaspartate → 2 H2O + Phosphate + Quinolinate | cytosol | 2.5.1.72 | k141_73_112 | -
Nicotinate-nucleotide diphosphorylase (carboxylating) | 2 H+ + 5-Phospho-alpha-D-ribose 1-diphosphate + Quinolinate → CO2 + Nicotinate D-ribonucleotide + Diphosphate | cytosol | 2.4.2.19 | k141_20_93 | -
4-amino-2-methyl-5-phosphomethylpyrimidine synthetase | 5-amino-1-(5-phospho-D-ribosyl)imidazole + H2O + NAD+ → 4-Amino-2-methyl-5-phosphomethylpyrimidine + 2 Formate + 3 H+ + NADH | cytosol | - | k141_49_13 | -
Phosphomethylpyrimidine kinase | 4-Amino-2-methyl-5-phosphomethylpyrimidine + ATP → 2-Methyl-4-amino-5-hydroxymethylpyrimidine diphosphate + ADP | cytosol | 2.7.4.7 | k141_16_100 or k141_85_79 | -
Aspartate 1-decarboxylase | L-Aspartate + H+ → Beta-Alanine + CO2 | cytosol | 4.1.1.11, 4.1.1.15 | k141_62_98 or k141_67_94 | -
Pantothenate synthase | Beta-Alanine + ATP + (R)-Pantoate → AMP + H+ + (R)-Pantothenate + Diphosphate | cytosol | 6.3.2.1 | k141_67_95 | -
L-aspartate oxidase | L-Aspartate + Ubiquinone-8 → H+ + Iminoaspartate + Ubiquinol-8 | cytosol | - | k141_73_92 | -
L-aspartate oxidase | L-Aspartate + Fumarate → H+ + Iminoaspartate + Succinate | cytosol | 1.5.99 | k141_73_92 | -
L-aspartate oxidase | L-Aspartate + O2 → Hydrogen peroxide + H+ + Iminoaspartate | cytosol | 1.4.3.16 | k141_73_92 | -
6-carboxyhexanoate-CoA ligase | ATP + CoA + Pimelate → AMP + Pimeloyl-CoA + Diphosphate | cytosol | 6.2.1.14 | - | -
3,4-Dihydroxy-2-butanone-4-phosphate synthase | D-Ribulose 5-phosphate → 3,4-dihydroxy-2-butanone 4-phosphate + Formate | cytosol | 4.1.99.12 | k141_62_46 | -
Riboflavin synthase | 4-(1-D-Ribitylamino)-5-aminouracil + 3,4-dihydroxy-2-butanone 4-phosphate → 6,7-Dimethyl-8-(1-D-ribityl)lumazine + 2 H2O + Phosphate | cytosol | 2.5.1.78, 2.5.1.9 | k141_58_42 or k141_9_28 or (k141_58_42 and k141_9_28) | -
Riboflavin synthase | 2 6,7-Dimethyl-8-(1-D-ribityl)lumazine → 4-(1-D-Ribitylamino)-5-aminouracil + Riboflavin C17H20N4O6 | cytosol | 2.5.1.9 | k141_58_42 or k141_9_28 or (k141_58_42 and k141_9_28) | -
Riboflavin kinase | ATP + Riboflavin C17H20N4O6 → ADP + FMN C17H19N4O9P + H+ | cytosol | 2.7.1.26 | k141_70_237 | -
FMN adenylyltransferase | ATP + FMN C17H19N4O9P + H+ → FAD + Diphosphate | cytosol | 2.7.7.2 | k141_70_237 | -
FMN reductase | FMN C17H19N4O9P + H+ + NADPH → Reduced FMN + NADP+ | cytosol | 1.5.1.-, 1.5.1.38, 1.5.1.39 | k141_80_60 or k141_89_70 | -
2 3 dihydroxybenzoylserine hydrolase | 2,3-dihydroxybenzoylserine + H2O → 2,3-Dihydroxybenzoate + L-Serine | cytosol | - | - | -
2,3-dihydro-2,3-dihydroxybenzoate dehydrogenase | 2,3-Dihydro-2,3-dihydroxybenzoate + NAD+ ⇌ 2,3-Dihydroxybenzoate + H+ + NADH | cytosol | 1.3.1.28 | k141_23_5 or k141_36_49 or k141_50_9 | -
1-Deoxy-D-xylulose kinase | ATP + 1-deoxy-D-xylulose → ADP + 1-deoxy-D-xylulose 5-phosphate + H+ | cytosol | 2.7.1 | k141_16_110 | -
Erythrose 4-phosphate dehydrogenase | D-Erythrose 4-phosphate + H2O + NAD+ ⇌ 4-Phospho-D-erythronate + 2 H+ + NADH | cytosol | 1.2.1.72 | k141_58_24 | -
Erythronate 4-phosphate (4per) dehydrogenase | 4-Phospho-D-erythronate + NAD+ ⇌ H+ + NADH + 2-Oxo-3-hydroxy-4-phosphobutanoate | cytosol | 1.1.1.290 | k141_20_107 or k141_57_137 | -
GDP diphosphokinase | ATP + GDP → AMP + H+ + Guanosine 3',5'-bis(diphosphate) | cytosol | 2.7.6.5 | k141_74_4 or k141_86_107 | -
Guanosine-3',5'-bis(diphosphate) 3'-diphosphatase | H2O + Guanosine 3',5'-bis(diphosphate) → GDP + Diphosphate | cytosol | 3.1.7.2 | k141_67_42 or k141_86_107 | -
Glutathione oxidoreductase | Oxidized glutathione + H+ + NADPH ⇌ 2 Reduced glutathione + NADP+ | cytosol | 1.8.1.7 | k141_60_136 or k141_62_62 | -
GTP cyclohydrolase I | GTP + H2O → 2-Amino-4-hydroxy-6-(erythro-1,2,3-trihydroxypropyl)dihydropteridine triphosphate + Formate + H+ | cytosol | 3.5.4.16 | k141_41_15 | -
Dihydroneopterin triphosphate pyrophosphatase | 2-Amino-4-hydroxy-6-(erythro-1,2,3-trihydroxypropyl)dihydropteridine triphosphate + H2O → Dihydroneopterin monophosphate + H+ + Diphosphate | cytosol | 3.6.1.67 | k141_70_203 or k141_77_141 or k141_80_41 | -
Dihydroneopterin monophosphate dephosphorylase | Dihydroneopterin monophosphate + H2O → Dihydroneopterin + Phosphate | cytosol | 3.6.1.- | k141_62_197 or k141_77_141 or k141_80_41 | -
Dihydroneopterin aldolase reversible | Dihydroneopterin ⇌ 6-hydroxymethyl dihydropterin + Glycolaldehyde | cytosol | 4.1.2.25 | k141_35_18 or k141_41_69 | -
6-hydroxymethyl-dihydropterin pyrophosphokinase | 6-hydroxymethyl dihydropterin + ATP → 6-hydroxymethyl-dihydropterin pyrophosphate + AMP + H+ | cytosol | 2.7.6.3 | k141_73_40 | -
GTP cyclohydrolase II (25drapp) | GTP + 3 H2O → 2,5-Diamino-6-(ribosylamino)-4-(3H)-pyrimidinone 5'-phosphate + Formate + 2 H+ + Diphosphate | cytosol | 3.5.4.25 | k141_62_46 | -
Diaminohydroxyphosphoribosylaminopryrimidine deaminase (25drapp) | 2,5-Diamino-6-(ribosylamino)-4-(3H)-pyrimidinone 5'-phosphate + H2O + H+ → 5-Amino-6-(5'-phosphoribosylamino)uracil + Ammonium | cytosol | 3.5.4.26 | k141_62_174 | -
5-amino-6-(5-phosphoribosylamino)uracil reductase | 5-Amino-6-(5'-phosphoribosylamino)uracil + H+ + NADPH → 5-Amino-6-(5'-phosphoribitylamino)uracil + NADP+ | cytosol | 1.1.1.193 | k141_62_174 | -
Pyrimidine phosphatase | 5-Amino-6-(5'-phosphoribitylamino)uracil + H2O → 4-(1-D-Ribitylamino)-5-aminouracil + Phosphate | cytosol | 3.1.3.-, 3.1.3.104 | k141_58_77 or (k141_58_42 and k141_9_28) | -
GTP diphosphokinase | ATP + GTP → AMP + Guanosine 3'-diphosphate 5'-triphosphate + H+ | cytosol | 2.7.6.5 | k141_74_4 or k141_86_107 | -
Guanosine 3'-diphosphate 5'-triphosphate 3'-diphosphatase | Guanosine 3'-diphosphate 5'-triphosphate + H2O → GTP + Diphosphate | cytosol | 3.1.7.2 | k141_67_42 or k141_86_107 | -
Hydroxyethylthiazole kinase | 4-Methyl-5-(2-hydroxyethyl)-thiazole + ATP → 4-Methyl-5-(2-phosphoethyl)-thiazole + ADP + H+ | cytosol | 2.7.1.50 | k141_49_15 or k141_90_166 | -
Hydroxymethylpyrimidine kinase (ATP) | 4-Amino-5-hydroxymethyl-2-methylpyrimidine + ATP → 4-Amino-2-methyl-5-phosphomethylpyrimidine + ADP + H+ | cytosol | 2.7.1.49 | k141_16_100 | -
Isochorismate synthase | Chorismate ⇌ Isochorismate | cytosol | 5.4.4.2 | k141_29_171 or k141_29_172 | -
Isochorismatase | H2O + Isochorismate → 2,3-Dihydro-2,3-dihydroxybenzoate + Pyruvate | cytosol | 3.3.2.1 | - | -
3-methyl-2-oxobutanoate hydroxymethyltransferase | 3-Methyl-2-oxobutanoate + H2O + 5,10-Methylenetetrahydrofolate → 2-Dehydropantoate + 5,6,7,8-Tetrahydrofolate | cytosol | 2.1.2.11 | k141_74_1 | -
2-dehydropantoate 2-reductase | 2-Dehydropantoate + H+ + NADPH → NADP+ + (R)-Pantoate | cytosol | 1.1.1.169 | k141_23_109 | -
NAD diphosphatase | H2O + NAD+ → AMP + 2 H+ + NMN | cytosol | 3.6.1.22, 3.6.1.9 | k141_20_82 or k141_49_109 or k141_73_1 | -
Nicotinamide-nucleotide adenylyltransferase | ATP + H+ + NMN → NAD+ + Diphosphate | cytosol | 2.7.7.1, 2.7.7.18 | k141_23_62 | -
Nicotinamide-nucleotide amidase | H2O + NMN → Ammonium + Nicotinate D-ribonucleotide | cytosol | 3.5.1.42 | k141_49_83 | -
NAD kinase | ATP + NAD+ → ADP + H+ + NADP+ | cytosol | 2.7.1.23 | k141_41_1 | -
NAD nucleosidase | H2O + NAD+ → ADPribose + H+ + Nicotinamide | cytosol | 3.2.2.5, 3.2.2.6, 3.5.1.- | - | -
Nicotinamidase | H2O + Nicotinamide → Nicotinate + Ammonium | cytosol | 3.5.1.19 | k141_41_6 | -
NAD synthase (nh3) | ATP + Deamino-NAD+ + Ammonium → AMP + H+ + NAD+ + Diphosphate | cytosol | 6.3.1.5, 6.3.5.1 | k141_29_76 | -
Phosphopantothenate-cysteine ligase | D-4'-Phosphopantothenate + CTP + L-Cysteine → N-((R)-4-Phosphopantothenoyl)-L-cysteine + CMP + H+ + Diphosphate | cytosol | 6.3.2.5 | k141_8_21 | -
Phosphopantothenoylcysteine decarboxylase | N-((R)-4-Phosphopantothenoyl)-L-cysteine + H+ → CO2 + Pantetheine 4'-phosphate | cytosol | 4.1.1.36 | k141_8_21 | -
Pantetheine-phosphate adenylyltransferase | ATP + H+ + Pantetheine 4'-phosphate → Dephospho-CoA + Diphosphate | cytosol | 2.7.7.3 | k141_70_32 | -
Dephospho-CoA kinase | ATP + Dephospho-CoA → ADP + CoA + H+ | cytosol | 2.7.1.24 | k141_29_248 | -
Pyridoxamine kinase | ATP + Pyridoxamine → ADP + H+ + Pyridoxamine 5'-phosphate | cytosol | 2.7.1.35 | k141_16_100 or k141_85_79 | -
Ribosylnicotinamide kinase | ATP + N Ribosylnicotinamide → ADP + H+ + NMN | cytosol | 2.7.1.22 | - | -
Tyrosine lyase | S-Adenosyl-L-methionine + NADPH + L-Tyrosine → P-Cresol + 5'-Deoxyadenosine + Dehydroglycine + H+ + L-Methionine + NADP+ | cytosol | 4.1.99.19 | k141_49_14 | -

Genes: k141_62_30, k141_16_81, k141_88_98, k141_88_58, k141_88_59, k141_16_1, k141_36_33, k141_58_55, k141_49_13, k141_36_32, k141_49_138, k141_62_174, k141_62_98, k141_67_94, k141_73_92, k141_90_165, k141_0_32, k141_41_49, k141_62_46, k141_36_29, k141_23_5, k141_36_49, k141_50_9, k141_23_85, k141_23_86, k141_8_14, k141_23_66, k141_29_170, k141_29_173, k141_35_18, k141_41_69, k141_62_217, k141_23_96, k141_73_9, k141_23_100, k141_67_49, k141_62_197, k141_77_141, k141_80_41, k141_70_203, k141_29_248, k141_23_109, k141_23_54, k141_86_48, k141_16_110, k141_58_24, k141_70_237, k141_80_60, k141_89_70, k141_74_4, k141_86_107, k141_67_42, k141_37_91, k141_9_34, k141_62_177, k141_60_136, k141_62_62, k141_41_15, k141_49_15, k141_90_166, k141_16_100, k141_73_40, k141_29_171, k141_29_172, k141_70_224, k141_77_56, k141_41_7, k141_74_1, k141_20_82, k141_49_109, k141_73_1, k141_41_1, k141_29_76, k141_23_62, k141_49_83, k141_41_6, k141_20_93, k141_80_22, k141_67_95, k141_20_109, k141_41_2, k141_85_28, k141_20_107, k141_57_137, k141_58_77, k141_58_42, k141_9_28, k141_85_79, k141_8_21, k141_62_173, k141_70_32, k141_73_112, k141_55_44, k141_70_170, k141_73_113, k141_49_10, k141_49_14, k141_57_37, k141_49_11, k141_49_16, k141_43_5, k141_58_130

Subsystem: Cofactor and Prosthetic Group Biosynthesis